Taurine and hypotaurine metabolism - Microbacterium sp. BDGP8
KEGG pathway mibd00430
Organism: Microbacterium sp. BDGP8 (Prokaryotes > Bacteria > Actinomycetota > Microbacterium)
Derived from the reference map by orthology, which does not show that the pathway is active here.
Only part of this genome's gene assignments is listed here.
Class: Metabolism > Metabolism of other amino acids

[Reactions]
- Acetyl-CoA <=> Acetyl phosphate. Acetyl-CoA + Orthophosphate <=> CoA + Acetyl phosphate (R00230, EC 2.3.1.8). Catalysed by phosphate acetyltransferase: pta (P6897_04770).

[Modules complete in this genome]
- Phosphate acetyltransferase-acetate kinase pathway, acetyl-CoA => acetate (M00579)
